Butirosin and neomycin biosynthesis in Tsukamurella paurometabola (strain ATCC 8368 / DSM 20162 / JCM 10117 / NBRC 16120 / NCTC 13040)
Subsystem of Path2Models BMID000000140812, a genome-scale metabolic model of Tsukamurella paurometabola (strain ATCC 8368 / DSM 20162 / JCM 10117 / NBRC 16120 / NCTC 13040). It holds 3 reactions and 11 genes.
The model assigns no subsystems; reactions are grouped by the KEGG pathway of their KEGG reaction, so a group may be only a fragment of its pathway. Arrows are two-way because the pipeline did not curate directions.

reaction | equation | compartment | EC | gene rule | PMID
ATP:D-glucose 6-phosphotransferase | H(+) + beta-D-glucose 6-phosphate(2-) + ADP <-> ATP + D-glucopyranose | intracellular | 2.7.1.1, 2.7.1.2 | Tpau_2675 | -
FMNH2:NADP+ oxidoreductase | 2 H(+) + flavin mononucleotide + NADPH <-> FMNH2 + NADP(+) | intracellular | 1.5.1.-, 1.5.1.29, 1.5.1.38, 1.5.1.39 | Tpau_2005 or MetaCyc_GI2W_580_MONOMER or MetaCyc_GI2W_3883_MONOMER or MetaCyc_GI2W_1028_MONOMER or MetaCyc_GI2W_2025_MONOMER or MetaCyc_GI2W_3004_MONOMER | -
FMNH2:NAD+ oxidoreductase | 2 H(+) + NADH(2-) + flavin mononucleotide <-> FMNH2 + NAD(+) | intracellular | 1.5.1.-, 1.5.1.29, 1.5.1.39, 1.5.1.41, 1.5.1.42 | Tpau_2005 or MetaCyc_GI2W_385_MONOMER or MetaCyc_GI2W_584_MONOMER or MetaCyc_GI2W_1359_MONOMER or MetaCyc_GI2W_2484_MONOMER | -

Genes: Tpau_2675, Tpau_2005, MetaCyc_GI2W_580_MONOMER, MetaCyc_GI2W_3883_MONOMER, MetaCyc_GI2W_1028_MONOMER, MetaCyc_GI2W_2025_MONOMER, MetaCyc_GI2W_3004_MONOMER, MetaCyc_GI2W_385_MONOMER, MetaCyc_GI2W_584_MONOMER, MetaCyc_GI2W_1359_MONOMER, MetaCyc_GI2W_2484_MONOMER